Metabolic pathways - Lepidochelys kempii (Atlantic ridley) (part 8 of 11)
KEGG pathway lkp01100
Organism: Lepidochelys kempii (Atlantic ridley) (Eukaryotes > Animals > Reptiles > Testudines)
Genes are placed on KEGG's reference pathway by orthology. The organism may not use every step.
Only part of this genome's gene assignments is listed here.

## Further reactions
- 1-Phosphatidyl-D-myo-inositol <=> 1-Phosphatidyl-1D-myo-inositol 3-phosphate. ATP + 1-Phosphatidyl-D-myo-inositol <=> ADP + 1-Phosphatidyl-1D-myo-inositol 3-phosphate (R03362, EC 2.7.1.137, 2.7.1.154). Catalysed by phosphatidylinositol 3-kinase: PIK3C3 (140911101); phosphatidylinositol-4-phosphate 3-kinase: PIK3C2B (140901177), PIK3C2G (140907925), PIK3C2A (140912651).
- 1-Phosphatidyl-D-myo-inositol <=> 1-Phosphatidyl-1D-myo-inositol 3-phosphate. 1-Phosphatidyl-1D-myo-inositol 3-phosphate + H2O <=> 1-Phosphatidyl-D-myo-inositol + Orthophosphate (R03363, EC 3.1.3.64, 3.1.3.67). Catalysed by myotubularin: MTM1 (140916716); phosphatidylinositol-3,4,5-trisphosphate 3-phosphatase and dual-specificity protein phosphatase PTEN: PTEN (140914866).
- 1-Phosphatidyl-D-myo-inositol <=> 1-Phosphatidyl-1D-myo-inositol 4-phosphate. 1-Phosphatidyl-1D-myo-inositol 4-phosphate + H2O <=> 1-Phosphatidyl-D-myo-inositol + Orthophosphate (R11680, EC 3.1.3.-). Catalysed by phosphatidylinositol 4-phosphatase: SACM1L (140907370); phosphatidylinositol 4-phosphatase: INPP5F (140914988).
- 1-Phosphatidyl-1D-myo-inositol 4-phosphate <=> 1-Phosphatidyl-D-myo-inositol 4,5-bisphosphate. 1-Phosphatidyl-D-myo-inositol 4,5-bisphosphate + H2O <=> 1-Phosphatidyl-1D-myo-inositol 4-phosphate + Orthophosphate (R04404, EC 3.1.3.36). Catalysed by inositol polyphosphate 5-phosphatase INPP5B/F: INPP5B (140900318), OCRL (140917543); inositol polyphosphate 5-phosphatase INPP5E: INPP5E (140899358); synaptojanin: SYNJ2 (140909147), SYNJ1 (140918214).
- 1-Phosphatidyl-1D-myo-inositol 4-phosphate <=> 1-Phosphatidyl-1D-myo-inositol 3,4-bisphosphate. ATP + 1-Phosphatidyl-1D-myo-inositol 4-phosphate <=> ADP + 1-Phosphatidyl-1D-myo-inositol 3,4-bisphosphate (R05795, EC 2.7.1.154). Catalysed by phosphatidylinositol-4-phosphate 3-kinase: PIK3C2B, PIK3C2G, PIK3C2A.
- 1-Phosphatidyl-1D-myo-inositol 3,4-bisphosphate <=> 1-Phosphatidyl-1D-myo-inositol 3-phosphate. 1-Phosphatidyl-1D-myo-inositol 3,4-bisphosphate + H2O <=> 1-Phosphatidyl-1D-myo-inositol 3-phosphate + Orthophosphate (R07299, EC 3.1.3.66). Catalysed by inositol polyphosphate-4-phosphatase: INPP4B, INPP4A.
- (GlcN)1 (Ino(acyl)-P)1 (Man)3 (EtN)1 (P)1 <=> (GlcN)1 (Ino(acyl)-P)1 (Man)4 (EtN)1 (P)1. Dolichyl phosphate D-mannose + G00149 <=> Dolichyl phosphate + G00140 (R07129, EC 2.4.1.-). Catalysed by GPI mannosyltransferase 4: PIGZ (140917017).
- (GlcN)1 (Ino(acyl)-P)1 (Man)4 (EtN)1 (P)1 <=> (GlcN)1 (Ino(acyl)-P)1 (Man)4 (EtN)2 (P)2. Phosphatidylethanolamine + G00140 <=> 1,2-Diacyl-sn-glycerol + G00141 (R05923, EC 2.7.-.-). Catalysed by GPI ethanolamine phosphate transferase 2/3 subunit F: PIGF.
- (GlcN)1 (Ino(acyl)-P)1 (Man)4 (EtN)2 (P)2 <=> (GlcN)1 (Ino(acyl)-P)1 (Man)4 (EtN)3 (P)3. Phosphatidylethanolamine + G00141 <=> 1,2-Diacyl-sn-glycerol + G00151 (R05924, EC 2.7.-.-). Catalysed by GPI ethanolamine phosphate transferase 2/3 subunit F: PIGF; ethanolamine phosphate transferase 2 subunit G: PIGG.
- Menaquinone <=> Menaquinol. Menaquinone + H+ + NADH <=> Menaquinol + NAD+ (R02964, EC 1.6.5.2). Catalysed by NAD(P)H dehydrogenase (quinone): NQO1 (140896509).
- 2-Polyprenyl-6-methoxy-1,4-benzoquinone <=> 2-Polyprenyl-3-methyl-6-methoxy-1,4-benzoquinone. 2-Polyprenyl-6-methoxy-1,4-benzoquinone + S-Adenosyl-L-methionine <=> 2-Polyprenyl-3-methyl-6-methoxy-1,4-benzoquinone + S-Adenosyl-L-homocysteine (R08774). Catalysed by 2-methoxy-6-polyprenyl-1,4-benzoquinol methylase: COQ5.
- UDP-glucose <=> D-Glucose 1-phosphate. UDP-glucose + H2O <=> UMP + D-Glucose 1-phosphate (R00287, EC 3.6.1.9). Catalysed by ectonucleotide pyrophosphatase/phosphodiesterase family member 1/3: ENPP3, ENPP1.
- Sucrose <=> D-Glucose + D-Fructose. Sucrose + H2O <=> D-Fructose + D-Glucose (R00801, EC 3.2.1.20). Catalysed by alpha-glucosidase: 140910706; maltase-glucoamylase: SI; lysosomal alpha-glucosidase: GAA (140897963), 140918192; neutral alpha-glucosidase C: GANC (140913024).
- D-Glucose 1-phosphate <=> alpha-D-Glucose 1,6-bisphosphate. 3-Phospho-D-glyceroyl phosphate + D-Glucose 1-phosphate <=> 3-Phospho-D-glycerate + alpha-D-Glucose 1,6-bisphosphate (R01660, EC 2.7.1.106). Catalysed by glucose-1,6-bisphosphate synthase: PGM2L1 (140907635).
- alpha,alpha-Trehalose <=> D-Glucose. alpha,alpha-Trehalose + H2O <=> 2 D-Glucose (R00010, EC 3.2.1.28). Catalysed by alpha,alpha-trehalase: TREH (140901549).
- Cellobiose <=> D-Glucose. Cellobiose + H2O <=> 2 D-Glucose (R00306, EC 3.2.1.21). Catalysed by beta-glucosidase: 140900428; beta-glucosidase: 140910713.
- Cellodextrin <=> Cellobiose. Cellodextrin + (n-2) H2O <=> (n-2) D-Glucose + Cellobiose (R02887, EC 3.2.1.21). Catalysed by beta-glucosidase: 140900428; beta-glucosidase: 140910713.
- beta-D-Glucoside <=> D-Glucose. beta-D-Glucoside + H2O <=> D-Glucose + ROH (R03527, EC 3.2.1.21). Catalysed by beta-glucosidase: 140900428; beta-glucosidase: 140910713.
- D-Glucuronolactone <=> D-Glucarate. D-Glucuronolactone + NAD+ + 2 H2O <=> D-Glucarate + NADH + H+ (R02957, EC 1.2.1.3). Catalysed by aldehyde dehydrogenase (NAD+): ALDH2, ALDH3A2; aldehyde dehydrogenase family 9 member A1: ALDH9A1; aldehyde dehydrogenase family 7 member A1: ALDH7A1.
- (GlcNAc)3 (Man)3 (Asn)1 <=> (GlcNAc)3 (LFuc)1 (Man)3 (Asn)1. GDP-L-fucose + G00014 <=> GDP + G10770 (R09319, EC 2.4.1.68). Catalysed by glycoprotein 6-alpha-L-fucosyltransferase: FUT8.
- (Gal)1 (GlcNAc)3 (LFuc)1 (Man)3 (Asn)1 <=> (Gal)1 (GlcNAc)2 (LFuc)1 (Man)3 (Asn)1. G13057 + H2O <=> N-Acetyl-D-glucosamine + G13058 (R09323, EC 3.2.1.52). Catalysed by hexosaminidase: HEXD (140897856), 140918062.
- Indole-3-acetaldehyde <=> Indole-3-acetate. Indole-3-acetaldehyde + NAD+ + H2O <=> Indole-3-acetate + NADH + H+ (R02678, EC 1.2.1.3). Catalysed by aldehyde dehydrogenase (NAD+): ALDH2, ALDH3A2; aldehyde dehydrogenase family 9 member A1: ALDH9A1; aldehyde dehydrogenase family 7 member A1: ALDH7A1.
- L-Tryptophan <=> Indolepyruvate. L-Tryptophan + H2O + Oxygen <=> Indolepyruvate + Ammonia + Hydrogen peroxide (R00677, EC 1.4.3.2). Catalysed by L-amino-acid oxidase: 140897826.
- 3,4-Dihydroxyphenylacetaldehyde <=> 3,4-Dihydroxyphenylacetate. 3,4-Dihydroxyphenylacetaldehyde + NAD+ + H2O <=> 3,4-Dihydroxyphenylacetate + NADH + H+ (R03300, EC 1.2.1.5). Catalysed by aldehyde dehydrogenase (NAD(P)+): ALDH3B1, 140912402.
- 3,4-Dihydroxyphenylacetaldehyde <=> 3,4-Dihydroxyphenylacetate. 3,4-Dihydroxyphenylacetaldehyde + NADP+ + H2O <=> 3,4-Dihydroxyphenylacetate + NADPH + H+ (R03302, EC 1.2.1.5). Catalysed by aldehyde dehydrogenase (NAD(P)+): ALDH3B1, 140912402.
- L-Formylkynurenine <=> Formylanthranilate. L-Formylkynurenine + H2O <=> Formylanthranilate + L-Alanine (R03936, EC 3.7.1.3). Catalysed by kynureninase: KYNU.
- Anthranilate <=> L-Kynurenine. L-Kynurenine + H2O <=> Anthranilate + L-Alanine (R00987, EC 3.7.1.3). Catalysed by kynureninase: KYNU.
- L-Kynurenine <=> 4-(2-Aminophenyl)-2,4-dioxobutanoate. L-Kynurenine + 2-Oxoglutarate <=> 4-(2-Aminophenyl)-2,4-dioxobutanoate + L-Glutamate (R01956, EC 2.6.1.7). Catalysed by kynurenine---oxoglutarate transaminase / cysteine-S-conjugate beta-lyase / glutamine---phenylpyruvate transaminase: KYAT1, KYAT3; kynurenine/2-aminoadipate aminotransferase: 140910523.
- 3-Hydroxyanthranilate <=> Cinnavalininate. 2 3-Hydroxyanthranilate + 4 Oxygen <=> Cinnavalininate + 2 Superoxide + 2 Hydrogen peroxide + 2 H+ (R02670, EC 1.11.1.6). Catalysed by catalase: CAT.
- Nicotinate D-ribonucleotide <=> Nicotinate. Nicotinate D-ribonucleotide + Diphosphate + ADP + Orthophosphate <=> Nicotinate + 5-Phospho-alpha-D-ribose 1-diphosphate + ATP + H2O + H+ (R01724, EC 6.3.4.21). Catalysed by nicotinate phosphoribosyltransferase: NAPRT (140906289).
- 1-Methylnicotinamide <=> N1-Methyl-4-pyridone-5-carboxamide. 1-Methylnicotinamide + Oxygen + H2O <=> N1-Methyl-4-pyridone-5-carboxamide + Hydrogen peroxide + H+ (R04085, EC 1.2.3.1). Catalysed by aldehyde oxidase: 140895790.
- 1-Methylnicotinamide <=> N1-Methyl-2-pyridone-5-carboxamide. 1-Methylnicotinamide + Oxygen + H2O <=> N1-Methyl-2-pyridone-5-carboxamide + Hydrogen peroxide + H+ (R08408, EC 1.2.3.1). Catalysed by aldehyde oxidase: 140895790.
- Nicotinate D-ribonucleotide <=> Deamino-NAD+. Deamino-NAD+ + H2O <=> AMP + Nicotinate D-ribonucleotide (R03004, EC 3.6.1.22, 3.6.1.9). Catalysed by ectonucleotide pyrophosphatase/phosphodiesterase family member 1/3: ENPP3, ENPP1; NAD+ diphosphatase: NUDT12 (140911485), NUDT13 (140914852).
- Nicotinate D-ribonucleotide <=> Nicotinate D-ribonucleoside. Nicotinate D-ribonucleotide + H2O <=> Nicotinate D-ribonucleoside + Orthophosphate (R03346, EC 3.1.3.5). Catalysed by 5'-nucleotidase: NT5C, NT5C1A, NT5C1B, 140911932, 140912588, NT5C2, NT5M; 5'-nucleotidase: NT5E.
- Nicotinate D-ribonucleotide <=> Nicotinate D-ribonucleoside. Nicotinate D-ribonucleotide + ADP <=> Nicotinate D-ribonucleoside + ATP (R03347, EC 2.7.1.173). Catalysed by nicotinamide/nicotinate riboside kinase: 140894975, NMRK1 (140911660).
- NAD+ <=> Nicotinamide. NAD+ + H2O <=> Nicotinamide + ADP-ribose (R00102, EC 3.2.2.6). Catalysed by ADP-ribosyl cyclase 1: CD38 (140910019); ADP-ribosyl cyclase 2: BST1 (140910732).
- NAD+ <=> NADP+. ATP + NAD+ <=> ADP + NADP+ (R00104, EC 2.7.1.23). Catalysed by NAD+ kinase: NADK (140899990), NADK2 (140911208).
- NAD+ <=> Nicotinamide. NAD+ + Histone N6-acetyl-L-lysine + H2O <=> Nicotinamide + Histone-L-lysine + O-Acetyl-ADP-ribose + H+ (R10633, EC 2.3.1.286). Catalysed by NAD-dependent protein deacetylase sirtuin 2: SIRT2 (140901901); NAD-dependent protein deacetylase sirtuin 3: SIRT3 (140912501); NAD-dependent protein deacetylase sirtuin 5: SIRT5 (140906950); NAD-dependent protein deacetylase sirtuin 7: SIRT7 (140898196).
- NAD+ <=> Nicotinamide. NAD+ + Protein N6-acetyl-L-lysine + H2O <=> Nicotinamide + Protein lysine + O-Acetyl-ADP-ribose + H+ (R10634, EC 2.3.1.286). Catalysed by NAD-dependent protein deacetylase sirtuin 2: SIRT2; NAD-dependent protein deacetylase sirtuin 3: SIRT3; NAD-dependent protein deacetylase sirtuin 5: SIRT5; NAD-dependent protein deacetylase sirtuin 7: SIRT7.
- NAD+ <=> NADP+. NADPH + NAD+ + H+ <=> NADP+ + NADH + H+ (R13176, EC 7.1.1.1). Catalysed by proton-translocating NAD(P)+ transhydrogenase: 140894967, NNT (140911247).
- dGDP <=> dGTP. dGTP + Pyruvate <=> dGDP + Phosphoenolpyruvate (R01858, EC 2.7.1.40). Catalysed by pyruvate kinase: PKM; pyruvate kinase isozymes R/L: PKLR.
- dCDP <=> dCMP. ATP + dCMP <=> ADP + dCDP (R01665, EC 2.7.4.14). Catalysed by UMP-CMP kinase: CMPK1.
- dCDP <=> dCMP. dCDP + H2O <=> dCMP + Orthophosphate (R01667, EC 3.6.1.12). Catalysed by dCTP diphosphatase: DCTPP1.
- Links Enzyme N6-(lipoyl)lysine + 4-Methyl-2-oxopentanoate and [Dihydrolipoyllysine-residue (2-methylpropanoyl)transferase] S-(3-methylbutanoyl)dihydrolipoyllysine. 4-Methyl-2-oxopentanoate + Enzyme N6-(lipoyl)lysine <=> [Dihydrolipoyllysine-residue (2-methylpropanoyl)transferase] S-(3-methylbutanoyl)dihydrolipoyllysine + CO2 (R01702, EC 1.2.4.4). Catalysed by 2-oxoisovalerate dehydrogenase E1 component subunit alpha: BCKDHA; 2-oxoisovalerate dehydrogenase E1 component subunit beta: BCKDHB.
- L-Arginine <=> N(omega)-Hydroxyarginine. L-Arginine + Oxygen + NADPH + H+ <=> N(omega)-Hydroxyarginine + NADP+ + H2O (R00558, EC 1.14.13.39). Catalysed by nitric-oxide synthase, brain: NOS1 (140898502); nitric-oxide synthase, inducible: NOS2 (140899471); nitric-oxide synthase, endothelial: NOS3 (140907909).
- N(omega)-Hydroxyarginine <=> Nitric oxide. NADPH + 2 N(omega)-Hydroxyarginine + 2 Oxygen + H+ <=> NADP+ + 2 Nitric oxide + 2 L-Citrulline + 2 H2O (R00111, EC 1.14.13.39). Catalysed by nitric-oxide synthase, brain: NOS1; nitric-oxide synthase, inducible: NOS2; nitric-oxide synthase, endothelial: NOS3.
- 4-Guanidinobutanoate <=> 4-Aminobutanoate. L-Arginine + 4-Aminobutanoate <=> L-Ornithine + 4-Guanidinobutanoate (R01989, EC 2.1.4.1). Catalysed by glycine amidinotransferase: GATM.
- 4-Aminobutanoate <=> Homocarnosine. ATP + L-Histidine + 4-Aminobutanoate <=> ADP + Orthophosphate + Homocarnosine (R01991, EC 6.3.2.11). Catalysed by carnosine synthase: CARNS1.
- 4-Aminobutanoate <=> Homocarnosine. Homocarnosine + H2O <=> 4-Aminobutanoate + L-Histidine (R01992, EC 3.4.13.18, 3.4.13.20). Catalysed by beta-Ala-His dipeptidase: CNDP1; cytosolic nonspecific dipeptidase: CNDP2.
- 4-Guanidinobutanoate <=> 4-Aminobutanoate. 4-Guanidinobutanoate + H2O <=> 4-Aminobutanoate + Urea (R01990, EC 3.5.3.7). Catalysed by taurocyamine/4-guanidinobutanoate/3-guanidinopropanoate hydrolase: 140900021.
- D-Arginine <=> 5-Guanidino-2-oxopentanoate. D-Arginine + H2O + Oxygen <=> 5-Guanidino-2-oxopentanoate + Ammonia + Hydrogen peroxide (R02923, EC 1.4.3.3). Catalysed by D-amino-acid oxidase: DAO.
- L-Citrulline <=> L-Arginine. 2 L-Arginine + 4 Oxygen + 3 NADPH + 3 H+ <=> 2 Nitric oxide + 2 L-Citrulline + 3 NADP+ + 4 H2O (R00557, EC 1.14.13.39). Catalysed by nitric-oxide synthase, brain: NOS1; nitric-oxide synthase, inducible: NOS2; nitric-oxide synthase, endothelial: NOS3.
- Pyridoxal phosphate <=> Pyridoxamine phosphate. Pyridoxamine phosphate + H2O + Oxygen <=> Pyridoxal phosphate + Ammonia + Hydrogen peroxide (R00277, EC 1.4.3.5). Catalysed by pyridoxamine 5'-phosphate oxidase: PNPO.
- Pyridoxamine phosphate <=> Pyridoxamine. ATP + Pyridoxamine <=> ADP + Pyridoxamine phosphate (R02493, EC 2.7.1.35). Catalysed by pyridoxine kinase: PDXK.
- Pyridoxamine phosphate <=> Pyridoxamine. Pyridoxamine + Orthophosphate <=> Pyridoxamine phosphate + H2O (R02494, EC 3.1.3.74). Catalysed by pyridoxal phosphatase: PDXP; pyridoxal phosphate phosphatase PHOSPHO2: PHOSPHO2.
- D-Gluconic acid <=> D-Glucono-1,5-lactone. D-Glucono-1,5-lactone + H2O <=> D-Gluconic acid (R01519, EC 3.1.1.17). Catalysed by gluconolactonase: 140914782, RGN.
- D-Gluconic acid <=> 6-Phospho-D-gluconate. ATP + D-Gluconic acid <=> ADP + 6-Phospho-D-gluconate (R01737, EC 2.7.1.12). Catalysed by gluconokinase: IDNK (140911632).
- Tryptamine <=> Indole-3-acetaldehyde. Tryptamine + H2O + Oxygen <=> Indole-3-acetaldehyde + Ammonia + Hydrogen peroxide (R02173, EC 1.4.3.22, 1.4.3.4). Catalysed by monoamine oxidase: MAOA, 140916959; diamine oxidase: AOC1 (140907911).
- Pregnenolone <=> 3beta-Hydroxypregn-5-en-20-one sulfate. Pregnenolone + Sulfate <=> 3beta-Hydroxypregn-5-en-20-one sulfate + H2O (R08942, EC 3.1.6.2). Catalysed by steryl-sulfatase: STS.
- 17alpha-Hydroxyprogesterone <=> Androstenedione. 17alpha-Hydroxyprogesterone + [Reduced NADPH---hemoprotein reductase] + Oxygen <=> Androstenedione + Acetate + [Oxidized NADPH---hemoprotein reductase] + H2O (R08518, EC 1.14.14.32). Catalysed by steroid 17alpha-monooxygenase / 17alpha-hydroxyprogesterone deacetylase: CYP17A1.
- Androstenedione <=> 11beta-Hydroxyandrost-4-ene-3,17-dione. 2 Reduced adrenal ferredoxin + Androstenedione + Oxygen + 2 H+ <=> 11beta-Hydroxyandrost-4-ene-3,17-dione + 2 Oxidized adrenal ferredoxin + H2O (R02725, EC 1.14.15.4). Catalysed by steroid 11beta-monooxygenase: 140905827.
- Androstenedione <=> 5alpha-Androstane-3,17-dione. 5alpha-Androstane-3,17-dione + NADP+ <=> Androstenedione + NADPH + H+ (R10242, EC 1.3.1.22). Catalysed by 3-oxo-5-alpha-steroid 4-dehydrogenase 1: SRD5A1; 3-oxo-5-alpha-steroid 4-dehydrogenase 2: SRD5A2; 3-oxo-5-alpha-steroid 4-dehydrogenase 3 / polyprenol reductase: SRD5A3.
- 5alpha-Androstane-3,17-dione <=> Dihydrotestosterone. 5alpha-Androstane-3,17-dione + NADPH + H+ <=> Dihydrotestosterone + NADP+ (R13220, EC 1.1.1.51). Catalysed by aldo-keto reductase family 1 member C3: 140906277.
- 5alpha-Androstane-3,17-dione <=> Dihydrotestosterone. 5alpha-Androstane-3,17-dione + NADH + H+ <=> Dihydrotestosterone + NAD+ (R13221, EC 1.1.1.51). Catalysed by aldo-keto reductase family 1 member C3: 140906277.
- Androsterone <=> 5alpha-Androstane-3,17-dione. Androsterone + NAD+ <=> 5alpha-Androstane-3,17-dione + NADH + H+ (R02476, EC 1.1.1.239, 1.1.1.-). Catalysed by 17beta-estradiol 17-dehydrogenase / all-trans-retinol dehydrogenase (NAD+) / 3alpha(17beta)-hydroxysteroid dehydrogenase (NAD+): 140901094; 11-cis-retinol dehydrogenase / 3alpha-hydroxysteroid dehydrogenase: RDH5.
- Progesterone <=> 5beta-Pregnane-3,20-dione. 5beta-Pregnane-3,20-dione + Acceptor <=> Progesterone + Reduced acceptor (R02215, EC 1.3.99.6). Catalysed by 3-oxo-5-beta-steroid 4-dehydrogenase: AKR1D1.
- Progesterone <=> 11beta-Hydroxyprogesterone. Progesterone + 2 Reduced ferredoxin + Oxygen + 2 H+ <=> 11beta-Hydroxyprogesterone + 2 Oxidized ferredoxin + H2O (R02218, EC 1.14.15.4). Catalysed by steroid 11beta-monooxygenase: 140905827.
- 11beta-Hydroxyprogesterone <=> Corticosterone. 11beta-Hydroxyprogesterone + [Reduced NADPH---hemoprotein reductase] + Oxygen <=> Corticosterone + [Oxidized NADPH---hemoprotein reductase] + H2O (R03849, EC 1.14.14.16). Catalysed by steroid 21-monooxygenase: CYP21A2.
- Progesterone <=> 5beta-Pregnane-3,20-dione. Progesterone + NADPH + H+ <=> 5beta-Pregnane-3,20-dione + NADP+ (R02219, EC 1.3.1.3). Catalysed by 3-oxo-5-beta-steroid 4-dehydrogenase: AKR1D1.
- Dehydroepiandrosterone <=> Dehydroepiandrosterone sulfate. Dehydroepiandrosterone sulfate + H2O <=> Dehydroepiandrosterone + Sulfate (R03404, EC 3.1.6.2). Catalysed by steryl-sulfatase: STS.
- Estrone <=> Estradiol-17beta. Estradiol-17beta + NAD+ <=> Estrone + NADH + H+ (R02352, EC 1.1.1.51, 1.1.1.62). Catalysed by 17beta-estradiol 17-dehydrogenase: HSD17B1 (140903835); aldo-keto reductase family 1 member C3: 140906277; 17beta-estradiol 17-dehydrogenase / very-long-chain 3-oxoacyl-CoA reductase: 140902307, HSD17B12 (140912859); 17beta-estradiol 17-dehydrogenase / 3alpha(17beta)-hydroxysteroid dehydrogenase (NAD+): HSD17B2; 17beta-estradiol 17-dehydrogenase / all-trans-retinol dehydrogenase (NAD+) / 3alpha(17beta)-hydroxysteroid dehydrogenase (NAD+): 140901094; 17beta-estradiol 17-dehydrogenase / 3beta-hydroxysteroid 3-dehydrogenase: HSD17B7.
- Testosterone <=> Androstenediol. Testosterone + H+ + NADH <=> Androstenediol + NAD+ (R02499, EC 1.1.1.145, 5.3.3.1). Catalysed by 3beta-hydroxy-Delta5-steroid dehydrogenase / steroid Delta-isomerase: 140897605.
- Androstenediol <=> Dehydroepiandrosterone. Androstenediol + NAD+ <=> Dehydroepiandrosterone + NADH + H+ (R03406, EC 1.1.1.51). Catalysed by aldo-keto reductase family 1 member C3: 140906277.
- Androstenediol <=> Dehydroepiandrosterone. Androstenediol + NADP+ <=> Dehydroepiandrosterone + NADPH + H+ (R03407, EC 1.1.1.51). Catalysed by aldo-keto reductase family 1 member C3: 140906277.
- Estriol <=> 16alpha-Hydroxyestrone. Estriol + NAD+ <=> 16alpha-Hydroxyestrone + NADH + H+ (R04681, EC 1.1.1.62). Catalysed by 17beta-estradiol 17-dehydrogenase: HSD17B1; 17beta-estradiol 17-dehydrogenase / very-long-chain 3-oxoacyl-CoA reductase: 140902307, HSD17B12; 17beta-estradiol 17-dehydrogenase / 3alpha(17beta)-hydroxysteroid dehydrogenase (NAD+): HSD17B2; 17beta-estradiol 17-dehydrogenase / all-trans-retinol dehydrogenase (NAD+) / 3alpha(17beta)-hydroxysteroid dehydrogenase (NAD+): 140901094; 17beta-estradiol 17-dehydrogenase / 3beta-hydroxysteroid 3-dehydrogenase: HSD17B7.
- Estriol <=> 16alpha-Hydroxyestrone. Estriol + NADP+ <=> 16alpha-Hydroxyestrone + NADPH + H+ (R04682, EC 1.1.1.62). Catalysed by 17beta-estradiol 17-dehydrogenase: HSD17B1; 17beta-estradiol 17-dehydrogenase / very-long-chain 3-oxoacyl-CoA reductase: 140902307, HSD17B12; 17beta-estradiol 17-dehydrogenase / 3alpha(17beta)-hydroxysteroid dehydrogenase (NAD+): HSD17B2; 17beta-estradiol 17-dehydrogenase / all-trans-retinol dehydrogenase (NAD+) / 3alpha(17beta)-hydroxysteroid dehydrogenase (NAD+): 140901094; 17beta-estradiol 17-dehydrogenase / 3beta-hydroxysteroid 3-dehydrogenase: HSD17B7.
- Estrone <=> Estradiol-17beta. Estradiol-17beta + NADP+ <=> Estrone + NADPH + H+ (R02353, EC 1.1.1.51, 1.1.1.62). Catalysed by 17beta-estradiol 17-dehydrogenase: HSD17B1; aldo-keto reductase family 1 member C3: 140906277; 17beta-estradiol 17-dehydrogenase / very-long-chain 3-oxoacyl-CoA reductase: 140902307, HSD17B12; 17beta-estradiol 17-dehydrogenase / 3alpha(17beta)-hydroxysteroid dehydrogenase (NAD+): HSD17B2; 17beta-estradiol 17-dehydrogenase / all-trans-retinol dehydrogenase (NAD+) / 3alpha(17beta)-hydroxysteroid dehydrogenase (NAD+): 140901094; 17beta-estradiol 17-dehydrogenase / 3beta-hydroxysteroid 3-dehydrogenase: HSD17B7.
- Thymine <=> Thymidine. Thymidine + Orthophosphate <=> Thymine + 2-Deoxy-D-ribose 1-phosphate (R01570, EC 2.4.2.4). Catalysed by thymidine phosphorylase: TYMP (140905520).
- Thymidine <=> dTMP. ATP + Thymidine <=> ADP + dTMP (R01567, EC 2.7.1.21). Catalysed by thymidine kinase: TK2 (140896327), TK1 (140897466).
- dTTP <=> dTMP. dTTP + H2O <=> dTMP + Diphosphate (R11323, EC 3.6.1.9, 3.6.1.-). Catalysed by ectonucleotide pyrophosphatase/phosphodiesterase family member 1/3: ENPP3, ENPP1; putative bifunctional nucleoside triphosphate pyrophosphatase / methyltransferase: ASMTL.
- Thymidine <=> dTMP. dTMP + H2O <=> Thymidine + Orthophosphate (R01569, EC 3.1.3.5, 3.1.3.89). Catalysed by 5'-nucleotidase: NT5C, NT5C1A, NT5C1B, 140911932, 140912588, NT5C2, NT5M; 5'-deoxynucleotidase: HDDC2; 5'-nucleotidase: NT5E.
- iGb3-Cer + UDP-N-acetyl-D-galactosamine <=> iGb4-Cer. UDP-N-acetyl-D-galactosamine + iGb3-Cer <=> UDP + iGb4-Cer (R11321, EC 2.4.1.79). Catalysed by galactosylgalactosylglucosylceramide beta-D-acetylgalactosaminyltransferase: B3GALNT1.
- iGb4-Cer + UDP-N-acetyl-D-galactosamine <=> (Gal)2 (GalNAc)2 (Glc)1 (Cer)1. UDP-N-acetyl-D-galactosamine + iGb4-Cer <=> UDP + G02977 (R11322, EC 2.4.1.88). Catalysed by globoside alpha-N-acetylgalactosaminyltransferase: GBGT1 (140899290).
- Thomsen-Friedenreich antigen <=> Sialyl T antigen. CMP-N-acetylneuraminate + Thomsen-Friedenreich antigen <=> CMP + Sialyl T antigen (R05913, EC 2.4.3.4). Catalysed by beta-galactoside alpha-2,3-sialyltransferase (sialyltransferase 4A): ST3GAL1 (140906341); beta-galactoside alpha-2,3-sialyltransferase (sialyltransferase 4B): ST3GAL2 (140896090).
- Sialyl T antigen <=> (Gal)1 (GalNAc)1 (Neu5Ac)2 (Ser/Thr)1. CMP-N-acetylneuraminate + Sialyl T antigen <=> CMP + G00027 (R05914, EC 2.4.3.3, 2.4.3.7). Catalysed by N-acetylgalactosaminide alpha-2,6-sialyltransferase (sialyltransferase 7D): ST6GALNAC4 (140899432); alpha-N-acetylgalactosaminide alpha-2,6-sialyltransferase (sialyltransferase 7B): 140897854, ST6GALNAC2 (140897883).
- (GalNAc)1 (GlcNAc)1 (Ser/Thr)1 <=> (Gal)1 (GalNAc)1 (GlcNAc)1 (Ser/Thr)1. UDP-D-galactose + G00031 <=> UDP + G00032 (R07628, EC 2.4.1.-). Catalysed by beta-1,4-galactosyltransferase 5: B4GALT5.
- Biotin <=> Biotinyl-5'-AMP. ATP + Biotin <=> Diphosphate + Biotinyl-5'-AMP (R01074, EC 6.3.4.10, 6.3.4.11, 6.3.4.15, 6.3.4.9). Catalysed by biotin---protein ligase: HLCS (140917705).
- Biotinyl-5'-AMP <=> Holo-[carboxylase]. Biotinyl-5'-AMP + Apo-[carboxylase] <=> AMP + Holo-[carboxylase] (R05145, EC 6.3.4.10, 6.3.4.11, 6.3.4.15, 6.3.4.9). Catalysed by biotin---protein ligase: HLCS.
- HCO3- <=> CO2. HCO3- + H+ <=> CO2 + H2O (R10092, EC 4.2.1.1). Catalysed by carbonic anhydrase: CA12 (140894851); carbonic anhydrase 2: CA2 (140906548); carbonic anhydrase 4: CA4 (140899608), 140913693.
- Starch <=> alpha-D-Glucose. Starch + H2O <=> D-Glucose + Starch (R01790, EC 3.2.1.3). Catalysed by maltase-glucoamylase: SI.
- Maltose <=> D-Glucose. Maltose + H2O <=> 2 D-Glucose (R00028, EC 3.2.1.20). Catalysed by alpha-glucosidase: 140910706; maltase-glucoamylase: SI; lysosomal alpha-glucosidase: GAA, 140918192; neutral alpha-glucosidase C: GANC.
- S-Adenosyl-L-homocysteine <=> S-Adenosyl-L-methionine. S-Adenosyl-L-methionine + Glycine <=> S-Adenosyl-L-homocysteine + Sarcosine (R00367, EC 2.1.1.20). Catalysed by glycine N-methyltransferase: GNMT (140909783).
- 6-Pyruvoyltetrahydropterin <=> 6-Lactoyl-5,6,7,8-tetrahydropterin. 6-Lactoyl-5,6,7,8-tetrahydropterin + NADP+ <=> 6-Pyruvoyltetrahydropterin + NADPH + H+ (R04285, EC 1.1.1.184). Catalysed by carbonyl reductase 1: 140917794.
- 6-Lactoyl-5,6,7,8-tetrahydropterin <=> Tetrahydrobiopterin. Tetrahydrobiopterin + NADP+ <=> 6-Lactoyl-5,6,7,8-tetrahydropterin + NADPH + H+ (R01813, EC 1.1.1.153). Catalysed by sepiapterin reductase: SPR.
- Tetrahydrobiopterin <=> Dihydrobiopterin. Dihydrobiopterin + NADH + H+ <=> Tetrahydrobiopterin + NAD+ (R01793, EC 1.5.1.34). Catalysed by dihydropteridine reductase: QDPR (140910724).
- 7,8-Dihydrobiopterin <=> Sepiapterin. 7,8-Dihydrobiopterin + NADP+ <=> Sepiapterin + NADPH + H+ (R02975, EC 1.1.1.153, 1.1.1.184). Catalysed by sepiapterin reductase: SPR; carbonyl reductase 1: 140917794.
- Tetrahydrobiopterin <=> Dihydrobiopterin. Dihydrobiopterin + NADPH + H+ <=> Tetrahydrobiopterin + NADP+ (R01794, EC 1.5.1.34). Catalysed by dihydropteridine reductase: QDPR.
- Tetrahydrobiopterin <=> 4a-Hydroxytetrahydrobiopterin. L-Phenylalanine + Tetrahydrobiopterin + Oxygen <=> L-Tyrosine + 4a-Hydroxytetrahydrobiopterin (R07211, EC 1.14.16.1). Catalysed by phenylalanine-4-hydroxylase: PAH.
- 4a-Hydroxytetrahydrobiopterin <=> Dihydrobiopterin. 4a-Hydroxytetrahydrobiopterin <=> Dihydrobiopterin + H2O (R04734, EC 4.2.1.96). Catalysed by 4a-hydroxytetrahydrobiopterin dehydratase: PCBD1 (140915341), PCBD2 (140915607).
- Tetrahydrobiopterin <=> 4a-Hydroxytetrahydrobiopterin. L-Tryptophan + Tetrahydrobiopterin + Oxygen <=> 5-Hydroxy-L-tryptophan + 4a-Hydroxytetrahydrobiopterin (R07213, EC 1.14.16.4). Catalysed by tryptophan 5-monooxygenase: TPH2, TPH1.
- 6-(1'-Hydroxy-2'-oxopropyl)-tetrahydropterin <=> 6-Pyruvoyltetrahydropterin. 6-(1'-Hydroxy-2'-oxopropyl)-tetrahydropterin + NADP+ <=> 6-Pyruvoyltetrahydropterin + NADPH + H+ (R11763, EC 1.1.1.153, 1.1.1.213). Catalysed by sepiapterin reductase: SPR; aldo-keto reductase family 1 member C3: 140906277.
- Tetrahydrobiopterin <=> 7,8-Dihydrobiopterin. Tetrahydrobiopterin + NADP+ <=> 7,8-Dihydrobiopterin + NADPH + H+ (R11765, EC 1.5.1.3). Catalysed by dihydrofolate reductase: DHFR.
- Naringenin <=> Naringenin 7-O-beta-D-glucoside. Naringenin 7-O-beta-D-glucoside + H2O <=> Naringenin + beta-D-Glucose (R13081, EC 3.2.1.21). Catalysed by beta-glucosidase: 140900428; beta-glucosidase: 140910713.
- N-Acetylneuraminate <=> N-Acetyl-D-mannosamine. N-Acetylneuraminate <=> N-Acetyl-D-mannosamine + Pyruvate (R01811, EC 4.1.3.3). Catalysed by N-acetylneuraminate lyase: NPL (140915941).
- Tyramine <=> 4-Hydroxyphenylacetaldehyde. Tyramine + H2O + Oxygen <=> 4-Hydroxyphenylacetaldehyde + Ammonia + Hydrogen peroxide (R02382, EC 1.4.3.21, 1.4.3.4). Catalysed by monoamine oxidase: MAOA, 140916959; primary-amine oxidase: AOC3, 140903933.
- Very-long-chain acyl-CoA <=> Very-long-chain trans-2,3-dehydroacyl-CoA. Very-long-chain acyl-CoA + NADP+ <=> Very-long-chain trans-2,3-dehydroacyl-CoA + NADPH + H+ (R10828, EC 1.3.1.93). Catalysed by very-long-chain enoyl-CoA reductase: TECR (140900984), 140916065.
- 1,3-Diaminopropane <=> 3-Aminopropanal. 1,3-Diaminopropane + Oxygen + H2O <=> 3-Aminopropanal + Ammonia + Hydrogen peroxide (R03139, EC 1.4.3.21). Catalysed by primary-amine oxidase: AOC3, 140903933.
- (S)-4-Hydroxymandelonitrile <=> Dhurrin. Dhurrin + H2O <=> (S)-4-Hydroxymandelonitrile + beta-D-Glucose (R10035, EC 3.2.1.21). Catalysed by beta-glucosidase: 140900428; beta-glucosidase: 140910713.
- Sphinganine <=> Sphinganine 1-phosphate. ATP + Sphinganine <=> ADP + Sphinganine 1-phosphate (R02976, EC 2.7.1.91). Catalysed by sphingosine kinase: SPHK1, SPHK2.
- Sphinganine 1-phosphate <=> Ethanolamine phosphate. Sphinganine 1-phosphate <=> Ethanolamine phosphate + Hexadecanal (R02464, EC 4.1.2.27). Catalysed by sphinganine-1-phosphate aldolase: SGPL1.
- Ethanolamine phosphate <=> Acetaldehyde. Ethanolamine phosphate + H2O <=> Acetaldehyde + Ammonia + Orthophosphate (R00748, EC 4.2.3.2). Catalysed by ethanolamine-phosphate phospho-lyase: ETNPPL (140910297).
- Sphinganine <=> Dihydroceramide. Dihydroceramide + H2O <=> Fatty acid + Sphinganine (R06518, EC 3.5.1.23). Catalysed by dihydroceramidase: ACER3 (140908256); acid ceramidase: ASAH1; neutral ceramidase: 140915344.
- Sphinganine <=> Sphinganine 1-phosphate. Sphinganine 1-phosphate + H2O <=> Sphinganine + Orthophosphate (R06520, EC 3.1.3.4). Catalysed by phospholipid phosphatase: 140900891, PLPP2, PLPP1, PLPP3; sphingosine-1-phosphate phosphatase 1: SGPP1 (140913452); sphingosine-1-phosphate phosphotase 2: SGPP2 (140917349).
- Phytosphingosine <=> Phytoceramide. Phytoceramide + H2O <=> Fatty acid + Phytosphingosine (R06528, EC 3.5.1.23). Catalysed by acid ceramidase: ASAH1; neutral ceramidase: 140915344.
- N-Acylsphingosine <=> Ceramide 1-phosphate. ATP + N-Acylsphingosine <=> ADP + Ceramide 1-phosphate (R01495, EC 2.7.1.138). Catalysed by ceramide kinase: 140902172, CERK (140905299).
- N-Acylsphingosine <=> Sphingosine. Acyl-CoA + Sphingosine <=> CoA + N-Acylsphingosine (R01496, EC 2.3.1.291, 2.3.1.297, 2.3.1.298, 2.3.1.299). Catalysed by sphingoid base N-stearoyltransferase: CERS1; sphingoid base N-palmitoyltransferase: CERS6, CERS5; very-long-chain ceramide synthase: CERS2; very-long-chain ceramide synthase / ultra-long-chain ceramide synthase: CERS3.
- Sphingosine <=> Psychosine. UDP-alpha-D-galactose + Sphingosine <=> UDP + Psychosine (R01928, EC 2.4.1.47). Catalysed by ceramide galactosyltransferase: UGT8, 140914632.
- Sphingosine <=> Sphingosine 1-phosphate. Sphingosine 1-phosphate + H2O <=> Sphingosine + Orthophosphate (R06521, EC 3.1.3.4). Catalysed by phospholipid phosphatase: 140900891, PLPP2, PLPP1, PLPP3; sphingosine-1-phosphate phosphatase 1: SGPP1; sphingosine-1-phosphate phosphotase 2: SGPP2.
- Sphingosine <=> Psychosine. Psychosine + H2O <=> D-Galactose + Sphingosine (R13179, EC 3.2.1.46). Catalysed by galactosylceramidase: GALC (140913277).
- N-Acylsphingosine <=> Glucosylceramide. Glucosylceramide + H2O <=> D-Glucose + N-Acylsphingosine (R01498, EC 3.2.1.45). Catalysed by glucosylceramidase: 140902487, GBA1 (140902817); non-lysosomal glucosylceramidase: GBA2 (140911048).
- N-Acylsphingosine <=> Sphingomyelin. Sphingomyelin + H2O <=> N-Acylsphingosine + Choline phosphate (R02541, EC 3.1.4.12). Catalysed by sphingomyelin phosphodiesterase 2: SMPD2 (140901526); sphingomyelin phosphodiesterase 4: SMPD4 (140898826); ectonucleotide pyrophosphatase/phosphodiesterase family member 7: ENPP7 (140898015), 140918003.
- N-Acylsphingosine <=> Galactosylceramide. Galactosylceramide + H2O <=> D-Galactose + N-Acylsphingosine (R03617, EC 3.2.1.46). Catalysed by galactosylceramidase: GALC.
- Galactosylceramide <=> GM4. Galactosylceramide + N-Acetylneuraminate <=> GM4 + H2O (R04018, EC 3.2.1.18). Catalysed by sialidase-1: NEU1 (140904547); sialidase-2/3/4: 140907693, NEU4 (140916974), NEU2 (140917007).
- Galactosylceramide <=> Sulfatide. Sulfatide + H2O <=> Galactosylceramide + Sulfate (R04856, EC 3.1.6.8). Catalysed by arylsulfatase A: ARSA (140905549).
- N-Acylsphingosine <=> Ceramide 1-phosphate. Ceramide 1-phosphate + H2O <=> N-Acylsphingosine + Orthophosphate (R06522, EC 3.1.3.4). Catalysed by phospholipid phosphatase: 140900891, PLPP2, PLPP1, PLPP3; sphingosine-1-phosphate phosphatase 1: SGPP1; sphingosine-1-phosphate phosphotase 2: SGPP2.
- N-Acylsphingosine <=> Sphingomyelin. N-Acylsphingosine + Phosphatidylcholine <=> Sphingomyelin + 1,2-Diacyl-sn-glycerol (R08969, EC 2.7.8.27). Catalysed by sphingomyelin synthase / ceramide phosphoethanolamine synthase / phosphatidylethanolamine phospholipase C: SGMS2 (140909948), SGMS1 (140914864).
